# Cardiolipin Biosynthesis CL(13:0/a-17:0/19:0/i-20:0) (SMP0271176)

Organism: Mus musculus
Category: Metabolite Pathway / Metabolic

## Description
Cardiolipin (CL) is an important component of the inner mitochondrial membrane where it constitutes about 20% of the total lipid composition. It is essential for the optimal function of numerous enzymes that are involved in mitochondrial energy metabolism (Wikipedia). Cardiolipin biosynthesis occurs mainly in the mitochondria, but there also exists an alternative synthesis route for CDP-diacylglycerol that takes place in the endoplasmic reticulum. This second route may supplement this pathway. All membrane-localized enzymes are coloured dark green in the image. First, dihydroxyacetone phosphate (or glycerone phosphate) from glycolysis is used by the cytosolic enzyme glycerol-3-phosphate dehydrogenase [NAD(+)] to synthesize sn-glycerol 3-phosphate. Second, the mitochondrial outer membrane enzyme glycerol-3-phosphate acyltransferase esterifies an acyl-group to the sn-1 position of sn-glycerol 3-phosphate to form 1-acyl-sn-glycerol 3-phosphate (lysophosphatidic acid or LPA). Third, the enzyme 1-acyl-sn-glycerol-3-phosphate acyltransferase converts LPA into phosphatidic acid (PA or 1,2-diacyl-sn-glycerol 3-phosphate) by esterifying an acyl-group to the sn-2 position of the glycerol backbone. PA is then transferred to the inner mitochondrial membrane to continue cardiolipin synthesis. Fourth, magnesium-dependent phosphatidate cytidylyltransferase catalyzes the conversion of PA into CDP-diacylglycerol. Fifth, CDP-diacylglycerol--glycerol-3-phosphate 3-phosphatidyltransferase synthesizes phosphatidylglycerophosphate (PGP). Sixth, phosphatidylglycerophosphatase and protein-tyrosine phosphatase dephosphorylates PGP to form phosphatidylglycerol (PG). Last, cardiolipin synthase catalyzes the synthesis of cardiolipin by transferring a phosphatidyl group from a second CDP-diacylglycerol to PG. It requires a divalent metal cation cofactor.

## References
PMID 3027100, PMID 3755721, PMID 3015943, PMID 1721057, PMID 16682971, PMID 16141072